Cardiolipin Biosynthesis CL(16:0/22:5(4Z,7Z,10Z,13Z,16Z)/20:5(5Z,8Z,11Z,14Z,17Z)/20:4(5Z,8Z,11Z,14Z)) (SMP0207952)

Organism: Homo sapiens
Category: Metabolic

Reactions among these elements
1. Dihydroxyacetone phosphate + NADH => Glycerol 3-phosphate + NAD; catalysed by Glycerol-3-phosphate dehydrogenase [NAD(+)], cytoplasmic (GPD1)
2. LysoPA(16:0/0:0) + Osbondoyl-CoA => PA(16:0/22:5(4Z,7Z,10Z,13Z,16Z)) + Coenzyme A; catalysed by 1-Acyl-sn-glycerol-3-phosphate acyltransferase epsilon (AGPAT5)
3. Cytidine triphosphate + PA(16:0/22:5(4Z,7Z,10Z,13Z,16Z)) => Pyrophosphate + CDP-DG(16:0/22:5(4Z,7Z,10Z,13Z,16Z)); catalysed by Phosphatidate cytidylyltransferase 2 (CDS2)
4. CDP-DG(16:0/22:5(4Z,7Z,10Z,13Z,16Z)) + Glycerol 3-phosphate => PGP(16:0/22:5(4Z,7Z,10Z,13Z,16Z)) + Cytidine monophosphate; catalysed by CDP-diacylglycerol--glycerol-3-phosphate 3-phosphatidyltransferase, mitochondrial (PGS1)

Proteins
Glycerol-3-phosphate dehydrogenase [NAD(+)], cytoplasmic (GPD1, P21695); 1-Acyl-sn-glycerol-3-phosphate acyltransferase epsilon (AGPAT5, Q9NUQ2); Phosphatidate cytidylyltransferase 2 (CDS2, O95674); CDP-diacylglycerol--glycerol-3-phosphate 3-phosphatidyltransferase, mitochondrial (PGS1, Q32NB8); Phosphatidylglycerophosphatase and protein-tyrosine phosphatase 1 (PTPMT1, Q8WUK0); Cardiolipin synthase (CRLS1, Q9UJA2); Glycerol-3-phosphate acyltransferase

Genes in the diagram
GPAM

Metabolites
CDP-DG(16:0/22:5(4Z,7Z,10Z,13Z,16Z)); Coenzyme A; Cytidine monophosphate; Cytidine triphosphate; Dihydroxyacetone phosphate; Glycerol 3-phosphate; Hydrogen Ion; LysoPA(16:0/0:0); NAD; NADH; Osbondoyl-CoA; PA(16:0/22:5(4Z,7Z,10Z,13Z,16Z)); PG(16:0/16:0); PGP(16:0/22:5(4Z,7Z,10Z,13Z,16Z)); Phosphate; Pyrophosphate; Water

Summary
Cardiolipin (CL) is an important component of the inner mitochondrial membrane where it constitutes about 20% of the total lipid composition. It is essential for the optimal function of numerous enzymes that are involved in mitochondrial energy metabolism (Wikipedia). Cardiolipin biosynthesis occurs mainly in the mitochondria, but there also exists an alternative synthesis route for CDP-diacylglycerol that takes place in the endoplasmic reticulum. This second route may supplement this pathway. All membrane-localized enzymes are coloured dark green in the image. First, dihydroxyacetone phosphate (or glycerone phosphate) from glycolysis is used by the cytosolic enzyme glycerol-3-phosphate dehydrogenase [NAD(+)] to synthesize sn-glycerol 3-phosphate. Second, the mitochondrial outer membrane enzyme glycerol-3-phosphate acyltransferase esterifies an acyl-group to the sn-1 position of sn-glycerol 3-phosphate to form 1-acyl-sn-glycerol 3-phosphate (lysophosphatidic acid or LPA). Third, the enzyme 1-acyl-sn-glycerol-3-phosphate acyltransferase converts LPA into phosphatidic acid (PA or 1,2-diacyl-sn-glycerol 3-phosphate) by esterifying an acyl-group to the sn-2 position of the glycerol backbone. PA is then transferred to the inner mitochondrial membrane to continue cardiolipin synthesis. Fourth, magnesium-dependent phosphatidate cytidylyltransferase catalyzes the conversion of PA into CDP-diacylglycerol. Fifth, CDP-diacylglycerol--glycerol-3-phosphate 3-phosphatidyltransferase synthesizes phosphatidylglycerophosphate (PGP). Sixth, phosphatidylglycerophosphatase and protein-tyrosine phosphatase dephosphorylates PGP to form phosphatidylglycerol (PG). Last, cardiolipin synthase catalyzes the synthesis of cardiolipin by transferring a phosphatidyl group from a second CDP-diacylglycerol to PG. It requires a divalent metal cation cofactor.

References
PMID 16678169, PMID 21173190, PMID 22409430, PMID 16460752, PMID 24549054, PMID 7772607, PMID 14702039, PMID 17974005